Reactions with no subsystem in Arabidopsis thaliana (part 16 of 17)
Subsystem of Diel_Model_AraGEM (LucianaMartins26/DielModels), a genome-scale metabolic model of Arabidopsis thaliana. It holds 2917 reactions and 1378 genes.

- 4-Coumarate Night → 3,4-Dihydroxy-trans-cinnamate Night in the cytosol Night. CYP98A8 (cytochrome P450, family 98, subfamily A, polypeptide 8); oxygen binding, no gene assigned.
- D-Ribulose 5-phosphate Night → 3,4-Dihydroxy-2-butanone 4-phosphate Night + Formate Night in the cytosol Night. riboflavin biosynthesis protein, putative, no gene assigned.
- 3,4-Dihydroxy-2-butanone 4-phosphate Night → 6,7-Dimethyl-8-(1-D-ribityl)lumazine Night + 2 H2O_c Night + Orthophosphate_c Night in the cytosol Night. R04457_c_Night, no gene assigned.
- 2 6,7-Dimethyl-8-(1-D-ribityl)lumazine Night → Riboflavin_c Night in the cytosol Night. lumazine-binding family protein, no gene assigned.
- L-Arginine Night → Agmatine Night + CO2_c Night in the cytosol Night. arginine decarboxylase 1 (SPE1) (ARGDC), no gene assigned.
- 1,2-Diacyl-sn-glycerol Night + ATP_c Night → ADP_c Night + Phosphatidate Night in the cytosol Night. diacylglycerol kinase (ATDGK1), no gene assigned.
- 1,2-Diacyl-sn-glycerol Night + UDP-D-galactose Night → 1,2-Diacyl-3-beta-D-galactosyl-sn-glycerol Night + UDP Night in the cytosol Night. 1,2-diacylglycerol 3-beta-galactosyltransferase, putative / monogalactosyldiacylglycerol synthase, putative / MGDG synthase, putative, no gene assigned.
- Chorismate Night ⇌ Prephenate Night in the cytosol Night. chorismate mutase, putative, no gene assigned.
- Prephenate Night → CO2_c Night + H2O_c Night + Phenylpyruvate Night in the cytosol Night. Prephenate hydro-lyase (decarboxylating), no gene assigned.
- Chorismate Night ⇌ Isochorismate Night in the cytosol Night. isochorismate synthase 1 (ICS1) / isochorismate mutase, no gene assigned.
- Chorismate Night + L-Glutamine_c Night → 4-Amino-4-deoxychorismate Night + L-Glutamate_c Night in the cytosol Night. aminodeoxychorismate synthase, no gene assigned.
- 4-Amino-4-deoxychorismate Night → 4-Aminobenzoate Night + Pyruvate_c Night in the cytosol Night. aminodeoxychorismate lyase, no gene assigned.
- 2-Amino-7,8-dihydro-4-hydroxy-6-(diphosphooxymethyl)pteridine Night + 4-Aminobenzoate Night → Dihydropteroate Night + Pyrophosphate_c Night in the cytosol Night. R03066_c_Night, no gene assigned.
- (R)-Pantoate Night + ATP_c Night + beta-Alanine Night → Pantothenate Night + AMP_c Night + Pyrophosphate_c Night in the cytosol Night. pantoate-beta-alanine ligase, no gene assigned.
- 2-(alpha-Hydroxyethyl)thiamine diphosphate Night + Lipoamide Night → S-Acetyldihydrolipoamide Night + Thiamin diphosphate_c Night in the cytosol Night. pyruvate dehydrogenase E1 component alpha subunit, chloroplast, no gene assigned.
- (S)-2-Aceto-2-hydroxybutanoate Night ⇌ (R)-3-Hydroxy-3-methyl-2-oxopentanoate Night in the cytosol Night. ketol-acid reductoisomerase, no gene assigned.
- 5-FU Night + 5-Phospho-alpha-D-ribose 1-diphosphate Night → 5-Fluorouridine monophosphate Night + Pyrophosphate_c Night in the cytosol Night. uridine 5'-monophosphate synthase / UMP synthase (PYRE-F) (UMPS), no gene assigned.
- 5-Phospho-alpha-D-ribose 1-diphosphate Night + 6-Mercaptopurin Night → 6-Thioinosine 5'-monophosphate Night + Pyrophosphate_c Night in the cytosol Night. phosphoribosyltransferase family protein, no gene assigned.
- 6-Methylmercaptopurine Night + 5-Phospho-alpha-D-ribose 1-diphosphate Night → 6-Methylthiopurine 5'-monophosphate ribonucleotide Night + Pyrophosphate_c Night in the cytosol Night. phosphoribosyltransferase family protein, no gene assigned.
- Thioguanine Night + 5-Phospho-alpha-D-ribose 1-diphosphate Night → 6-Thioguanosine monophosphate Night + Pyrophosphate_c Night in the cytosol Night. phosphoribosyltransferase family protein, no gene assigned.
- UDP-N-acetyl-D-glucosamine Night + (3R)-3-Hydroxytetradecanoyl-[acyl-carrier protein] Night → UDP-3-O-(3-hydroxytetradecanoyl)-N-acetylglucosamine Night in the cytosol Night. bacterial transferase hexapeptide repeat-containing protein, no gene assigned.
- Undecaprenyl-diphospho-N-acetylmuramoyl-L-alanyl-D-glutamyl-L-lysyl-D-alanyl-D-alanine Night + UDP-N-acetyl-D-glucosamine Night → Undecaprenyl-diphospho-N-acetylmuramoyl-(N-acetylglucosamine)-L-alanyl-D-glutamyl-L-lysyl-D-alanyl-D-alanine Night + UDP Night in the cytosol Night. glycosyl transferase family 28 protein, no gene assigned.
- Undecaprenyl-diphospho-N-acetylmuramoyl-L-alanyl-D-glutamyl-meso-2,6-diaminopimeloyl-D-alanyl-D-alanine Night + UDP-N-acetyl-D-glucosamine Night → Undecaprenyl-diphospho-N-acetylmuramoyl-(N-acetylglucosamine)-L-alanyl-D-glutamyl-meso-2,6-diaminopimeloyl-D-alanyl-D-alanine Night + UDP Night in the cytosol Night. glycosyl transferase family 28 protein, no gene assigned.
- N-Acetyl-D-glucosamine 6-phosphate Night ⇌ N-Acetyl-D-glucosamine 1-phosphate Night in the cytosol Night. N-acetylglucosamine-phosphate mutase, no gene assigned.
- N-Acetyl-D-glucosamine 6-phosphate Night ⇌ N-Acetyl-alpha-D-glucosamine 1-phosphate Night in the cytosol Night. DRT101 (DNA-DAMAGE-REPAIR/TOLERATION 101); intramolecular transferase, phosphotransferases, no gene assigned.
- R-S-Alanylglycine Night → R-S-Alanine Night + Glycine_c Night in the cytosol Night. peptidase M1 family protein, no gene assigned.
- ATP_c Night + Cytidine Night → ADP_c Night + CMP Night in the cytosol Night. R00513_c_Night, no gene assigned.
- Cytidine Night + UTP_c Night → CMP Night + UDP Night in the cytosol Night. R00516_c_Night, no gene assigned.
- Cytidine Night + ITP Night → CMP Night + IDP Night in the cytosol Night. R00962_c_Night, no gene assigned.
- Cytidine Night + dATP_c Night → CMP Night + dADP Night in the cytosol Night. R01548_c_Night, no gene assigned.
- Cytidine Night + dGTP_c Night → CMP Night + dGDP Night in the cytosol Night. R02091_c_Night, no gene assigned.
- Cytidine Night + dTTP_c Night → CMP Night + dTDP Night in the cytosol Night. R02096_c_Night, no gene assigned.
- Cytidine Night + dCTP_c Night → CMP Night + dCDP Night in the cytosol Night. R02371_c_Night, no gene assigned.
- Cytidine Night + dUTP Night → CMP Night + dUDP Night in the cytosol Night. R02372_c_Night, no gene assigned.
- L-Aspartate_c Night → beta-Alanine Night + CO2_c Night in the cytosol Night. glutamate decarboxylase 2 (GAD 2), no gene assigned.
- Carbamoyl phosphate Night + L-Aspartate_c Night → N-Carbamoyl-L-aspartate Night + Orthophosphate_c Night in the cytosol Night. aspartate carabmoyltransferase, chloroplast / aspartate transcarbamylase / ATCase (PYRB), no gene assigned.
- ATP_c Night + L-Aspartate_c Night + tRNA(Asn)_c Night → AMP_c Night + L-Aspartyl-tRNA(Asn)_c Night + Pyrophosphate_c Night in the cytosol Night. aspartyl-tRNA synthetase, putative / aspartate--tRNA ligase, putative, no gene assigned.
- tRNA(Asp) Night + ATP_c Night + L-Aspartate_c Night → L-Aspartyl-tRNA(Asp) Night + AMP_c Night + Pyrophosphate_c Night in the cytosol Night. aspartyl-tRNA synthetase, putative / aspartate--tRNA ligase, putative, no gene assigned.
- GDP Night + Thioredoxin Night → H2O_c Night + Oxidized thioredoxin Night + dGDP Night in the cytosol Night. ribonucleoside-diphosphate reductase small chain, putative / ribonucleotide reductase, putative, no gene assigned.
- 3'-Phosphoadenylyl sulfate Night + Thioredoxin Night → Adenosine 3',5'-bisphosphate Night + Oxidized thioredoxin Night + Sulfite Night in the cytosol Night. phosphoadenosine phosphosulfate reductase, no gene assigned.
- 7 Isopentenyl diphosphate Night + trans,trans,cis-Geranylgeranyl diphosphate Night → di-trans,poly-cis-Undecaprenyl diphosphate Night + 7 Pyrophosphate_c Night in the cytosol Night. dehydrodolichyl diphosphate synthase / DEDOL-PP synthase (DPS), no gene assigned.
- UDP-glucose Night ⇌ UDP-D-galactose Night in the cytosol Night. UDP-glucose 4-epimerase / UDP-galactose 4-epimerase / Galactowaldenase, no gene assigned.
- 3-D-Glucosyl-1,2-diacylglycerol Night + UDP-glucose Night → Diglucosyl-diacylglycerol Night + UDP Night in the cytosol Night. xyloglucan fucosyltransferase, putative (FUT7), no gene assigned.
- HSO3- Night + UDP-glucose Night → UDP-6-sulfoquinovose Night + H2O_c Night in the cytosol Night. UDP-sulfoquinovose synthase / sulfite:UDP-glucose sulfotransferase / sulfolipid biosynthesis protein (SQD1), no gene assigned.
- Diacylglycerol Night + UDP-6-sulfoquinovose Night → Sulfoquinovosyldiacylglycerol Night + UDP Night in the cytosol Night. UDP-sulfoquinovose:DAG sulfoquinovosyltransferase (sulfolipid synthase) (SQD2), no gene assigned.
- Kaempferol Night + UDP-glucose Night → Kaempferol 3-O-glucoside Night + UDP Night in the cytosol Night. UDP-glucoronosyl/UDP-glucosyl transferase family protein, no gene assigned.
- UDP-glucose Night → Cellulose_c Night + UDP Night in the cytosol Night. cellulose synthase, no gene assigned.
- Zeatin Night + UDP-glucose Night → trans-Zeatin-7-beta-D-glucoside Night + UDP Night in the cytosol Night. UGT76C2 (UDP-glucosyl transferase 76C2); UDP-glycosyltransferase/ transferase, transferring glycosyl groups  [SP:sp:CNGT2_ARATH], no gene assigned.
- Dihydrozeatin Night + UDP-glucose Night → Dihydrozeatin-O-glucoside Night + UDP Night in the cytosol Night. ATUGT85A1/UGT85A1 (UDP-GLUCOSYL TRANSFERASE 85A1); UDP-glycosyltransferase/ glucuronosyltransferase/ transferase, transferring glycosyl groups / transferase, transferring hexosyl groups  [SP:sp:COGT2_ARATH], no gene assigned.
- 3alpha,7alpha-Dihydroxy-5beta-cholestanoyl-CoA Night + FAD Night → 3alpha,7alpha-Dihydroxy-5beta-cholest-24-enoyl-CoA Night + FADH2 Night in the cytosol Night. 3-oxo-5-alpha-steroid 4-dehydrogenase, putative / steroid 5-alpha-reductase, putative, no gene assigned.
- 3alpha,7alpha,12alpha-Trihydroxy-5beta-cholestanoyl-CoA Night + FAD Night → 3alpha,7alpha,12alpha-Trihydroxy-5beta-cholest-24-enoyl-CoA Night + FADH2 Night in the cytosol Night. 3-oxo-5-alpha-steroid 4-dehydrogenase, putative / steroid 5-alpha-reductase, putative, no gene assigned.
- (6Z,9Z,12Z,15Z,18Z,21Z)-Tetracosahexaenoyl-CoA Night + FAD Night → (2E,6Z,9Z,12Z,15Z,18Z,21Z)-Tetracosahepta-2,6,9,12,15,18,21-enoyl-CoA Night + FADH2 Night in the cytosol Night. ACX3 (ACYL-COA OXIDASE 3); acyl-CoA oxidase, no gene assigned.
- (6Z,9Z,12Z,15Z,18Z)-Tetracosapentaenoyl-CoA Night + FAD Night → (2E,6Z,9Z,12Z,15Z,18Z)-Tetracosahexa-2,6,9,12,15,18-enoyl-CoA Night + FADH2 Night in the cytosol Night. ACX3 (ACYL-COA OXIDASE 3); acyl-CoA oxidase, no gene assigned.
- L-Glutamate 5-semialdehyde Night ⇌ (S)-1-Pyrroline-5-carboxylate Night in the cytosol Night. non enzymatic reaction, no gene assigned.
- alpha-D-Glucose 6-phosphate_c Night ⇌ beta-D-Glucose 6-phosphate Night in the cytosol Night. glucose-6-phosphate isomerase, cytosolic (GPI) (phosphoglucose isomerase) (PGI) (phosphohexose isomerase) (PHI) (sp|P34795), no gene assigned.
- ATP_c Night + L-Proline Night + tRNA(Pro)_c Night → AMP_c Night + L-Prolyl-tRNA(Pro)_c Night + Pyrophosphate_c Night in the cytosol Night. tRNA synthetase class II (G, H, P and S) family protein, no gene assigned.
- Malonyl-CoA Night → Acetyl-CoA Night + CO2_c Night in the cytosol Night. malonyl-CoA decarboxylase family protein, no gene assigned.
- ATP_c Night + Carbamate Night → ADP_c Night + Carbamoyl phosphate Night in the cytosol Night. ATP:carbamate phosphotransferase, no gene assigned.
- Pyridoxal Night + ATP_c Night → Pyridoxal phosphate Night + ADP_c Night in the cytosol Night. pfkB type carbohydrate kinase protein family, no gene assigned.
- ATP_c Night + Thiamin_c Night → AMP_c Night + Thiamin diphosphate_c Night in the cytosol Night. thiamin pyrophosphokinase, putative, no gene assigned.
- (R)-5-Diphosphomevalonate Night + ATP_c Night → Isopentenyl diphosphate Night + ADP_c Night + CO2_c Night + Orthophosphate_c Night in the cytosol Night. mevalonate diphosphate decarboxylase (MVD1), no gene assigned.
- Isopentenyl diphosphate Night ⇌ Dimethylallyl diphosphate Night in the cytosol Night. isopentenyl-diphosphate delta-isomerase II / isopentenyl diphosphate:dimethylallyl diphosphate isomerase II (IPP2), no gene assigned.
- Dimethylallyl diphosphate Night + Isopentenyl diphosphate Night → Geranyl diphosphate Night + Pyrophosphate_c Night in the cytosol Night. geranylgeranyl pyrophosphate synthase, putative / GGPP synthetase, putative / farnesyltranstransferase, putative, no gene assigned.
- Geranyl diphosphate Night + Isopentenyl diphosphate Night → Pyrophosphate_c Night + trans,trans-Farnesyl diphosphate Night in the cytosol Night. geranylgeranyl pyrophosphate synthase, putative / GGPP synthetase, putative / farnesyltranstransferase, putative, no gene assigned.
- 2 trans,trans-Farnesyl diphosphate Night → Presqualene diphosphate Night + H+_c Night + Pyrophosphate_c Night in the cytosol Night. farnesyl-diphosphate farnesyltransferase 1 / squalene synthase 1 (SQS1), no gene assigned.
- Isopentenyl diphosphate Night + trans,trans-Farnesyl diphosphate Night → Geranylgeranyl diphosphate Night + Pyrophosphate_c Night in the cytosol Night. geranylgeranyl pyrophosphate synthase, putative / GGPP synthetase, putative / farnesyltranstransferase, putative, no gene assigned.
- Geranylgeranyl diphosphate Night → ent-Copalyl diphosphate Night in the cytosol Night. copalyl diphosphate synthase / CPS / ent-kaurene synthetase A (GA1), no gene assigned.
- ent-Copalyl diphosphate Night → ent-Kaurene Night + Pyrophosphate_c Night in the cytosol Night. ent-kaurene synthase / ent-kaurene synthetase B (KS) (GA2), no gene assigned.
- Geranylgeranyl diphosphate Night → Phytoene Night in the cytosol Night. PSY (PHYTOENE SYNTHASE); geranylgeranyl-diphosphate geranylgeranyltransferase, no gene assigned.
- Phytoene Night → Hydrogen Night + Phytofluene Night in the cytosol Night. phytoene dehydrogenase, chloroplast / phytoene desaturase (PDS), no gene assigned.
- Phytofluene Night ⇌ zeta-Carotene Night in the cytosol Night. phytoene dehydrogenase, chloroplast / phytoene desaturase (PDS), no gene assigned.
- zeta-Carotene Night → Neurosporene Night + Hydrogen Night in the cytosol Night. zeta-carotene desaturase (ZDS1) / carotene 7,8-desaturase, no gene assigned.
- Neurosporene Night → alpha-Zeacarotene Night in the cytosol Night. lycopene epsilon cyclase, no gene assigned. Closed in the default model.
- alpha-Zeacarotene Night → delta-Carotene Night in the cytosol Night. zeta-carotene desaturase (ZDS1) / carotene 7,8-desaturase, no gene assigned. Closed in the default model.
- delta-Carotene Night → alpha-Carotene Night in the cytosol Night. lycopene beta cyclase (LYC), no gene assigned.
- delta-Carotene Night → epsilon-Carotene Night in the cytosol Night. LUT2 (LUTEIN DEFICIENT 2); lycopene epsilon cyclase, no gene assigned.
- Geranyl diphosphate Night → (-)-alpha-Pinene Night + Pyrophosphate_c Night in the cytosol Night. terpene synthase/cyclase family protein, no gene assigned.
- Geranyl diphosphate Night → (-)-beta-Pinene Night + Pyrophosphate_c Night in the cytosol Night. terpene synthase/cyclase family protein, no gene assigned.
- ATP_c Night + Dimethylallyl diphosphate Night → Isopentenyladenosine-5'-triphosphate Night + Pyrophosphate_c Night in the cytosol Night. ATIPT6 (Arabidopsis thaliana isopentenyltransferase 6); adenylate dimethylallyltransferase  [SP:tr:Q9C6L1_ARATH], no gene assigned.
- Reduced flavoprotein Night + Isopentenyladenosine-5'-triphosphate Night + Oxygen_c Night → Oxidized flavoprotein Night + trans-Zeatin riboside triphosphate Night + H2O_c Night in the cytosol Night. CYP735A2 (cytochrome P450, family 735, subfamily A, polypeptide 2); oxygen binding  [SP:tr:Q9ZW95_ARATH], no gene assigned.
- D-Gluconic acid Night + ATP_c Night → 6-Phospho-D-gluconate Night + ADP_c Night in the cytosol Night. shikimate kinase family protein, no gene assigned.
- L-Homoserine Night + ATP_c Night → ADP_c Night + O-Phospho-L-homoserine Night in the cytosol Night. homoserine kinase (HSK), no gene assigned.
- Pyridoxine Night + ATP_c Night → Pyridoxine phosphate Night + ADP_c Night in the cytosol Night. pfkB type carbohydrate kinase protein family, no gene assigned.
- D-Glucosamine Night + ATP_c Night → ADP_c Night + D-Glucosamine 6-phosphate Night in the cytosol Night. hexokinase, putative, no gene assigned.
- ATP_c Night + (R)-Mevalonate Night → (R)-5-Phosphomevalonate Night + ADP_c Night in the cytosol Night. mevalonate kinase, no gene assigned.
- ATP_c Night + (R)-5-Phosphomevalonate Night → ADP_c Night + (R)-5-Diphosphomevalonate Night in the cytosol Night. GHMP kinase family protein, no gene assigned.
- Shikimate Night + ATP_c Night → Shikimate 3-phosphate Night + ADP_c Night in the cytosol Night. shikimate kinase, putative, no gene assigned.
- Pyridoxamine Night + ATP_c Night → Pyridoxamine phosphate Night + ADP_c Night in the cytosol Night. pfkB type carbohydrate kinase protein family, no gene assigned.
- ATP_c Night + L-Tyrosine Night + tRNA(Tyr)_c Night → AMP_c Night + L-Tyrosyl-tRNA(Tyr)_c Night + Pyrophosphate_c Night in the cytosol Night. tRNA synthetase class I (W and Y) family protein, no gene assigned.
- Dethiobiotin Night → Biotin_c Night in the cytosol Night. biotin synthase (BioB) (BIO2), no gene assigned.
- Dethiobiotin Night + 2 S-Adenosyl-L-methionine Night → 2 5'-Deoxyadenosine Night + Biotin_c Night + 2 L-Methionine Night in the cytosol Night. Dethiobiotin:sulfur sulfurtransferase, no gene assigned.
- GDP-mannose Night → GDP Night in the cytosol Night. xyloglucan fucosyltransferase, putative (FUT7), no gene assigned.
- GDP-mannose Night ⇌ GDP-L-galactose Night in the cytosol Night. GME (GDP-D-MANNOSE 3',5'-EPIMERASE), GDP-mannose 3,5-epimerase, NAD binding , catalytic, no gene assigned.
- GDP-L-gulose Night ⇌ GDP-L-galactose Night in the cytosol Night. GME (GDP-D-MANNOSE 3',5'-EPIMERASE); GDP-mannose 3,5-epimerase/ NAD binding / catalytic, no gene assigned.
- GDP-mannose Night ⇌ GDP-L-gulose Night in the cytosol Night. GME (GDP-D-MANNOSE 3',5'-EPIMERASE); GDP-mannose 3,5-epimerase/ NAD binding / catalytic, no gene assigned.
- S-Adenosyl-L-methionine Night → S-Adenosylmethioninamine Night + CO2_c Night in the cytosol Night. adenosylmethionine decarboxylase family protein, no gene assigned.
- Putrescine Night + S-Adenosylmethioninamine Night → Spermidine Night + 5'-Methylthioadenosine Night in the cytosol Night. spermidine synthase 1 (SPDSYN1) / putrescine aminopropyltransferase 1, no gene assigned.
- S-Adenosylmethioninamine Night + Spermidine Night ⇌ Spermine Night + 5'-Methylthioadenosine Night in the cytosol Night. spermidine synthase 1 (SPDSYN1) / putrescine aminopropyltransferase 1, no gene assigned.
- Cadaverine Night + S-Adenosylmethioninamine Night → Aminopropylcadaverine Night + 5'-Methylthioadenosine Night in the cytosol Night. SPDS1 (SPERMIDINE SYNTHASE 1), no gene assigned.
- S-Adenosyl-L-methionine Night → 1-Aminocyclopropane-1-carboxylate Night + 5'-Methylthioadenosine Night in the cytosol Night. 1-aminocyclopropane-1-carboxylate synthase 2 / ACC synthase 2 (ACS2) (ACC1), no gene assigned.
- 2-Aminoacrylate Night + 3'-Phosphoadenylyl sulfate Night → Adenosine 3',5'-bisphosphate Night + L-Cysteate Night in the cytosol Night. steroid sulfotransferase, putative, no gene assigned.
- L-Cysteate Night → Taurine Night + CO2_c Night in the cytosol Night. glutamate decarboxylase 2 (GAD 2), no gene assigned.
- (5-L-Glutamyl)-peptide Night + Taurine Night → 5-L-Glutamyl-taurine Night + Peptide Night in the cytosol Night. gamma-glutamyltranspeptidase family protein, no gene assigned.
- O-Acetyl-L-serine Night + Thiosulfate Night → S-Sulfo-L-cysteine Night + Acetate_c Night in the cytosol Night. pyridoxal-5'-phosphate-dependent enzyme, beta family protein, no gene assigned.
- O-Acetyl-L-serine Night + Selenide Night → Selenocysteine Night + Acetate_c Night in the cytosol Night. pyridoxal-5'-phosphate-dependent enzyme, beta family protein, no gene assigned.
- O-Phosphorylhomoserine Night + Selenocysteine Night → Orthophosphate_c Night + Selenocystathionine Night in the cytosol Night. cystathionine gamma-synthase, chloroplast / O-succinylhomoserine (Thiol)-lyase (CGS), no gene assigned.
- O-Acetylhomoserine Night + Selenocysteine Night → Acetate_c Night + Selenocystathionine Night in the cytosol Night. cystathionine gamma-synthase, chloroplast / O-succinylhomoserine (Thiol)-lyase (CGS), no gene assigned.
- O-Succinylhomoserine Night + Selenocysteine Night → Selenocystathionine Night + Succinate_c Night in the cytosol Night. cystathionine gamma-synthase, chloroplast / O-succinylhomoserine (Thiol)-lyase (CGS), no gene assigned.
- ATP_c Night + L-Glutamine_c Night + tRNA(Gln)_c Night → AMP_c Night + Glutaminyl-tRNA(Gln)_c Night + Pyrophosphate_c Night in the cytosol Night. glutamine-tRNA ligase, putative / glutaminyl-tRNA synthetase, putative / GlnRS, putative, no gene assigned.
- 2 Acetyl-CoA Night ⇌ Acetoacetyl-CoA Night + CoA_x Night in the peroxisome Night. acetyl-CoA C-acyltransferase, putative / 3-ketoacyl-CoA thiolase, putative, no gene assigned.
- NAD+_x Night + (S)-3-Hydroxybutanoyl-CoA Night ⇌ Acetoacetyl-CoA Night + NADH_x Night in the peroxisome Night. 3-hydroxyacyl-CoA dehydrogenase, no gene assigned.
- NAD+_x Night + (S)-Malate_x Night ⇌ H+_x Night + NADH_x Night + Oxaloacetate_x Night in the peroxisome Night. malate dehydrogenase, glyoxysomal, putative, no gene assigned.
- Formate Night + NAD+_x Night ⇌ CO2 Night + H+_x Night + NADH_x Night in the peroxisome Night. formate dehydrogenase (FDH), no gene assigned.
- D-Glycerate_x Night + NAD+_x Night ⇌ H+_x Night + Hydroxypyruvate Night + NADH_x Night in the peroxisome Night. hydroxypyruvate reductase, no gene assigned.
- NAD+_x Night + (S)-3-Hydroxyhexadecanoyl-CoA Night ⇌ 3-Oxopalmitoyl-CoA Night + NADH_x Night in the peroxisome Night. 3-hydroxyacyl-CoA dehydrogenase, no gene assigned.
- Acetyl-CoA Night + Tetradecanoyl-CoA Night ⇌ 3-Oxopalmitoyl-CoA Night + CoA_x Night in the peroxisome Night. acetyl-CoA C-acyltransferase, putative / 3-ketoacyl-CoA thiolase, putative, no gene assigned.
- Acetyl-CoA Night + Butanoyl-CoA Night ⇌ 3-Oxohexanoyl-CoA Night + CoA_x Night in the peroxisome Night. acetyl-CoA C-acyltransferase, putative / 3-ketoacyl-CoA thiolase, putative, no gene assigned.
- NAD+_x Night + (S)-Hydroxyhexanoyl-CoA Night ⇌ 3-Oxohexanoyl-CoA Night + NADH_x Night in the peroxisome Night. 3-hydroxyacyl-CoA dehydrogenase, no gene assigned.
- NAD+_x Night + (S)-3-Hydroxytetradecanoyl-CoA Night ⇌ 3-Oxotetradecanoyl-CoA Night + NADH_x Night in the peroxisome Night. 3-hydroxyacyl-CoA dehydrogenase, no gene assigned.
- Acetyl-CoA Night + Lauroyl-CoA Night ⇌ 3-Oxotetradecanoyl-CoA Night + CoA_x Night in the peroxisome Night. acetyl-CoA C-acyltransferase, putative / 3-ketoacyl-CoA thiolase, putative, no gene assigned.
- ATP_x Night + CoA_x Night + Hexadecanoic acid_x Night ⇌ AMP_x Night + Palmitoyl-CoA Night + Pyrophosphate_x Night in the peroxisome Night. long-chain-fatty-acid--CoA ligase / long-chain acyl-CoA synthetase (LACS6), no gene assigned.
- Palmitoyl-CoA Night + Oxygen_x Night → trans-Hexadec-2-enoyl-CoA Night + H2O2_x Night in the peroxisome Night. acyl-CoA oxidase, no gene assigned.
- 2 H2O2_x Night → 2 H2O_x Night + Oxygen_x Night in the peroxisome Night. CAT3, no gene assigned.
- Acetyl-CoA Night + H2O_x Night + Oxaloacetate_x Night → Citrate_x Night + CoA_x Night in the peroxisome Night. citrate synthase, glyoxysomal, putative, no gene assigned.
- Citrate_x Night ⇌ cis-Aconitate Night + H2O_x Night in the peroxisome Night. aconitate hydratase, cytoplasmic, putative / citrate hydro-lyase/aconitase, putative, no gene assigned.
- Glyoxylate Night + Acetyl-CoA Night + H2O_x Night → CoA_x Night + (S)-Malate_x Night in the peroxisome Night. malate synthase, putative, no gene assigned.
- Acetyl-CoA Night + Octanoyl-CoA Night ⇌ 3-Oxodecanoyl-CoA Night + CoA_x Night in the peroxisome Night. acetyl-CoA C-acyltransferase, putative / 3-ketoacyl-CoA thiolase, putative, no gene assigned.
- NAD+_x Night + (S)-Hydroxydecanoyl-CoA Night ⇌ 3-Oxodecanoyl-CoA Night + NADH_x Night in the peroxisome Night. 3-hydroxyacyl-CoA dehydrogenase, no gene assigned.
- NAD+_x Night + (S)-3-Hydroxydodecanoyl-CoA Night ⇌ 3-Oxododecanoyl-CoA Night + NADH_x Night in the peroxisome Night. 3-hydroxyacyl-CoA dehydrogenase, no gene assigned.
- Decanoyl-CoA Night + Acetyl-CoA Night ⇌ 3-Oxododecanoyl-CoA Night + CoA_x Night in the peroxisome Night. acetyl-CoA C-acyltransferase, putative / 3-ketoacyl-CoA thiolase, putative, no gene assigned.
- Hexanoyl-CoA Night + Acetyl-CoA Night ⇌ 3-Oxooctanoyl-CoA Night + CoA_x Night in the peroxisome Night. acetyl-CoA C-acyltransferase, putative / 3-ketoacyl-CoA thiolase, putative, no gene assigned.
- NAD+_x Night + (S)-Hydroxyoctanoyl-CoA Night ⇌ 3-Oxooctanoyl-CoA Night + NADH_x Night in the peroxisome Night. 3-hydroxyacyl-CoA dehydrogenase, no gene assigned.
- H2O_x Night + cis-Aconitate Night ⇌ Isocitrate_x Night in the peroxisome Night. aconitate hydratase, cytoplasmic, putative / citrate hydro-lyase/aconitase, putative, no gene assigned.
- Isocitrate_x Night → Glyoxylate Night + Succinate_x Night in the peroxisome Night. isocitrate lyase, putative, no gene assigned.
- Glyoxylate Night + L-Serine_x Night → Hydroxypyruvate Night + Glycine_x Night in the peroxisome Night. serine-glyoxylate aminotransferase-related, no gene assigned.
- 2-Oxoglutarate_x Night + Glycine_x Night ⇌ Glyoxylate Night + L-Glutamate_x Night in the peroxisome Night. alanine transaminase, no gene assigned.
- Crotonoyl-CoA Night + H2O_x Night ⇌ (S)-3-Hydroxybutanoyl-CoA Night in the peroxisome Night. enoyl-CoA hydratase/isomerase family protein, no gene assigned.
- (S)-3-Hydroxydodecanoyl-CoA Night ⇌ 2-trans-Dodecenoyl-CoA Night + H2O_x Night in the peroxisome Night. enoyl-CoA hydratase/isomerase family protein, no gene assigned.
- (S)-3-Hydroxyhexadecanoyl-CoA Night ⇌ H2O_x Night + trans-Hexadec-2-enoyl-CoA Night in the peroxisome Night. enoyl-CoA hydratase/isomerase family protein, no gene assigned.
- (S)-3-Hydroxytetradecanoyl-CoA Night ⇌ H2O_x Night + trans-Tetradec-2-enoyl-CoA Night in the peroxisome Night. enoyl-CoA hydratase/isomerase family protein, no gene assigned.
- (S)-Hydroxydecanoyl-CoA Night ⇌ trans-Dec-2-enoyl-CoA Night + H2O_x Night in the peroxisome Night. enoyl-CoA hydratase/isomerase family protein, no gene assigned.
- (S)-Hydroxyoctanoyl-CoA Night ⇌ H2O_x Night + trans-Oct-2-enoyl-CoA Night in the peroxisome Night. enoyl-CoA hydratase/isomerase family protein, no gene assigned.
- (S)-Hydroxyhexanoyl-CoA Night ⇌ trans-Hex-2-enoyl-CoA Night + H2O_x Night in the peroxisome Night. enoyl-CoA hydratase/isomerase family protein, no gene assigned.
- Glycolate_x Night + Oxygen_x Night → Glyoxylate Night + H2O2_x Night in the peroxisome Night. (S)-2-hydroxy-acid oxidase, peroxisomal, putative / glycolate oxidase, putative / short chain alpha-hydroxy acid oxidase, putative, no gene assigned.
- Butanoyl-CoA Night + Oxygen_x Night → Crotonoyl-CoA Night + H2O2_x Night in the peroxisome Night. acyl-CoA oxidase, putative, no gene assigned.
- Octanoyl-CoA Night + Oxygen_x Night → trans-Oct-2-enoyl-CoA Night + H2O2_x Night in the peroxisome Night. acyl-CoA oxidase, putative, no gene assigned.
- Lauroyl-CoA Night + Oxygen_x Night → 2-trans-Dodecenoyl-CoA Night + H2O2_x Night in the peroxisome Night. acyl-CoA oxidase, putative, no gene assigned.
- Tetradecanoyl-CoA Night + Oxygen_x Night → trans-Tetradec-2-enoyl-CoA Night + H2O2_x Night in the peroxisome Night. acyl-CoA oxidase, putative, no gene assigned.
- Hexanoyl-CoA Night + Oxygen_x Night → H2O2_x Night + trans-Hex-2-enoyl-CoA Night in the peroxisome Night. acyl-CoA oxidase, putative, no gene assigned.
- Decanoyl-CoA Night + Oxygen_x Night → H2O2_x Night + trans-Dec-2-enoyl-CoA Night in the peroxisome Night. acyl-CoA oxidase, putative, no gene assigned.
- NADP+ Night + (S)-Malate_m Night → H+_m Night + NADPH Night + Oxaloacetate_m Night in the mitochondrion Night. malate dehydrogenase [NADP], chloroplast, putative, no gene assigned. Closed in the default model.
- Isocitrate Night + NADP+ Night ⇌ NADPH Night + 2-Oxoglutarate_m Night + CO2_m Night + H+_m Night in the mitochondrion Night. isocitrate dehydrogenase [NADP+], putative mitochondrial, no gene assigned.
- 2-Oxoglutarate_m Night + L-Aspartate_m Night ⇌ L-Glutamate_m Night + Oxaloacetate_m Night in the mitochondrion Night. aspartate aminotransferase, mitochondrial / transaminase A (ASP1), no gene assigned.
- H2O_m Night + L-Glutamate_m Night + NAD+ Night → 2-Oxoglutarate_m Night + H+_m Night + NADH Night + NH3_m Night in the mitochondrion Night. glutamate dehydrogenase, putative, mitochondrial, no gene assigned.
- 2-Oxoglutarate_m Night + Thiamin diphosphate_m Night → 3-Carboxy-1-hydroxypropyl-ThPP Night + CO2_m Night in the mitochondrion Night. 2-oxoglutarate dehydrogenase E1 component, putative / oxoglutarate decarboxylase, putative / alpha-ketoglutaric dehydrogenase, putative, no gene assigned.
- Enzyme N6-(lipoyl)lysine Night + 3-Carboxy-1-hydroxypropyl-ThPP Night → Thiamin diphosphate_m Night + [Dihydrolipoyllysine-residue succinyltransferase]S-succinyldihydrolipoyllysine Night in the mitochondrion Night. 2-oxoglutarate dehydrogenase E1 component, putative / oxoglutarate decarboxylase, putative / alpha-ketoglutaric dehydrogenase, putative, no gene assigned.
- Succinyl-CoA Night ⇌ [Dihydrolipoyllysine-residue succinyltransferase]S-succinyldihydrolipoyllysine Night + CoA_m Night in the mitochondrion Night. 2-oxoacid dehydrogenase family protein, no gene assigned.
- NAD+ Night + CoA_m Night + Pyruvate_m Night → Acetyl-CoA Night + NADH Night + CO2_m Night in the mitochondrion Night. pyruvate dehydrogenase E1 component alpha subunit, mitochondrial, putative, no gene assigned.
- Acetyl adenylate Night + CoA_m Night ⇌ AMP_m Night + Acetyl-CoA Night in the mitochondrion Night. acetyl-CoA synthetase (acetate-CoA ligase), putative, no gene assigned.
- 2 Acetyl-CoA Night ⇌ Acetoacetyl-CoA Night + CoA_m Night in the mitochondrion Night. acetyl-CoA C-acyltransferase, putative / 3-ketoacyl-CoA thiolase, putative, no gene assigned.
- ATP_m Night + CoA_m Night + Succinate_m Night ⇌ ADP_m Night + Orthophosphate_m Night + Succinyl-CoA Night in the mitochondrion Night. succinyl-CoA synthetase, no gene assigned.
- 2.4 ADP_m Night + H+_m Night + NADH Night + 2.4 Orthophosphate_m Night + 0.5 Oxygen_m Night → 2.4 ATP_m Night + H2O_m Night + NAD+ Night in the mitochondrion Night. RN04_m_Night, no gene assigned.
- ATP_m Night + L-Glutamate_m Night + NH3_m Night → ADP_m Night + L-Glutamine_m Night + Orthophosphate_m Night in the mitochondrion Night. glutamate-ammonia ligase (EC 6.3.1.2) precursor, chloroplast (clone lambdaAtgsl1) (pir||S18600); chloroplast and mitochondrial, no gene assigned.
- 1.5 ADP_m Night + FADH2 Night + 1.5 Orthophosphate_m Night + 0.5 Oxygen_m Night → 1.5 ATP_m Night + FAD Night + H2O_m Night in the mitochondrion Night. RN05_m_Night, no gene assigned.
- ATP_m Night + Acetate_m Night ⇌ Acetyl adenylate Night + Pyrophosphate_m Night in the mitochondrion Night. acetyl-CoA synthetase (acetate-CoA ligase), putative, no gene assigned.
- 2 ATP_m Night + H2O_m Night + HCO3- Night + L-Glutamine_m Night → Carbamoyl phosphate Night + 2 ADP_m Night + L-Glutamate_m Night + Orthophosphate_m Night in the mitochondrion Night. carbamoyl-phosphate synthase family protein, no gene assigned.
- Carbamoyl phosphate Night + L-Ornithine_m Night ⇌ L-Citrulline_m Night + Orthophosphate_m Night in the mitochondrion Night. ornithine carbamoyltransferase, chloroplast / ornithine transcarbamylase / OTCase (OTC), no gene assigned.
- tRNA(Gln) Night + ATP_m Night + L-Glutamate_m Night → L-Glutamyl-tRNA(Gln) Night + AMP_m Night + Pyrophosphate_m Night in the mitochondrion Night. glutamate-tRNA ligase (glutamyl-tRNA synthetase) (GluRS), putative, no gene assigned.
- FAD Night + Succinate_m Night ⇌ FADH2 Night + Fumarate Night in the mitochondrion Night. succinate dehydrogenase, no gene assigned.
- (S)-Malate_m Night ⇌ Fumarate Night + H2O_m Night in the mitochondrion Night. fumarate hydratase, putative / fumarase, putative, no gene assigned.
- CO2_m Night + H2O_m Night → HCO3- Night + H+_m Night in the mitochondrion Night. carbonic anhydrase 1, chloroplast / carbonate dehydratase 1 (CA1), no gene assigned.
- NAD+ Night + (S)-Malate_m Night ⇌ H+_m Night + NADH Night + Oxaloacetate_m Night in the mitochondrion Night. malate dehydrogenase [NAD], mitochondrial, no gene assigned.
- Isocitrate Night + NAD+ Night ⇌ 2-Oxoglutarate_m Night + CO2_m Night + H+_m Night + NADH Night in the mitochondrion Night. isocitrate dehydrogenase subunit 2 / NAD+ isocitrate dehydrogenase subunit 2, mitochondrial, no gene assigned.
- Reduced ferredoxin Night + CO2_m Night + Succinyl-CoA Night → Oxidized ferredoxin Night + 2-Oxoglutarate_m Night + CoA_m Night in the mitochondrion Night. 2-oxoglutarate synthase, no gene assigned.
- NAD+ Night ⇌ Enzyme N6-(lipoyl)lysine Night + H+_m Night + NADH Night in the mitochondrion Night. enzyme N6-(dihydrolipoyl)lysine:NAD+ oxidoreductase; dihydrolipoyl dehydrogenase, no gene assigned.
- Acetyl-CoA Night + H2O_m Night + Oxaloacetate_m Night → Citrate_m Night + CoA_m Night in the mitochondrion Night. citrate synthase, mitochondrial, putative, no gene assigned.
- Citrate_m Night ⇌ Isocitrate Night in the mitochondrion Night. aconitate hydratase, cytoplasmic, putative / citrate hydro-lyase/aconitase, putative, no gene assigned.
- 5,10-Methylenetetrahydrofolate Night + Glycine_m Night + H2O_m Night ⇌ Tetrahydrofolate Night + L-Serine_m Night in the mitochondrion Night. glycine hydroxymethyltransferase, putative / serine hydroxymethyltransferase, putative / serine/threonine aldolase, putative, no gene assigned.
- Glycine_m Night + NAD+ Night + Tetrahydrofolate Night → 5,10-Methylenetetrahydrofolate Night + CO2_m Night + H+_m Night + NADH Night + NH3_m Night in the mitochondrion Night. glycine decarboxylase, no gene assigned. Closed in the default model.
- L-Arogenate Night → L-Phenylalanine Night + CO2_c Night + H2O_c Night in the cytosol Night. prephenate dehydratase family protein, no gene assigned.
- L-Phenylalanine Night → 2-Phenylacetamide Night in the cytosol Night. peroxidase, putative, no gene assigned.
- ATP_c Night + L-Phenylalanine Night + tRNA(Phe)_c Night → AMP_c Night + L-Phenylalanyl-tRNA(Phe)_c Night + Pyrophosphate_c Night in the cytosol Night. tRNA synthetase beta subunit family protein, no gene assigned.
- L-Tyrosine Night → Tyramine Night + CO2_c Night in the cytosol Night. tyrosine decarboxylase, putative, no gene assigned.
- L-Tyrosine Night → 4-Coumarate Night + NH3_c Night in the cytosol Night. phenylalanine ammonia-lyase 1 (PAL1), no gene assigned.
- Inositol 1-phosphate Night ⇌ D-Glucose 6-phosphate Night in the cytosol Night. inositol-3-phosphate synthase isozyme 2 / myo-inositol-1-phosphate synthase 2 / MI-1-P synthase 2 / IPS 2, no gene assigned.
- Orotidine 5'-phosphate Night → CO2_c Night + UMP Night in the cytosol Night. uridine 5'-monophosphate synthase / UMP synthase (PYRE-F) (UMPS), no gene assigned.
- Citrate_c Night ⇌ Isocitrate_c Night in the cytosol Night. aconitate hydratase, cytoplasmic / citrate hydro-lyase / aconitase (ACO), no gene assigned.
- 2-Phospho-D-glycerate_c Night ⇌ 3-Phospho-D-glycerate_c Night in the cytosol Night. 2,3-biphosphoglycerate-independent phosphoglycerate mutase, putative / phosphoglyceromutase, putative, no gene assigned.
- 4-Hydroxy-2-oxo-heptanedioate Night → Pyruvate_c Night + Succinate semialdehyde Night in the cytosol Night. threonine aldolase family protein, no gene assigned.
- 2-Oxoadipate Night + Lipoamide Night → S-Glutaryldihydrolipoamide Night + CO2_c Night in the cytosol Night. 2-oxoglutarate dehydrogenase E1 component, putative / oxoglutarate decarboxylase, putative / alpha-ketoglutaric dehydrogenase, putative, no gene assigned.
- D-Glucosamine Night → H2O_c Night in the cytosol Night. glycosyl hydrolase family 1 protein / beta-glucosidase, putative (BG1), no gene assigned.
- 3,4-Dihydroxy-L-phenylalanine Night → 4-(2-Aminoethyl)-1,2-benzenediol Night + CO2_c Night in the cytosol Night. tyrosine decarboxylase, putative, no gene assigned.
- Succinate Night + Ubiquinone Night ⇌ Fumarate Night + Ubiquinol Night in the plastid Night. succinate dehydrogenase [ubiquinone] flavoprotein subunit, mitochondrial, putative / flavoprotein subunit of complex II, putative, no gene assigned.
- Naringenin Night → Isosalipurpol Night in the cytosol Night. chalcone-flavanone isomerase / chalcone isomerase (CHI), no gene assigned.
- Sphinganine 1-phosphate Night → Hexadecanal Night + Ethanolamine phosphate Night in the cytosol Night. pyridoxal-dependent decarboxylase family protein, no gene assigned.
- 3-Sulfino-L-alanine Night → Hypotaurine Night + CO2_c Night in the cytosol Night. glutamate decarboxylase 2 (GAD 2), no gene assigned.
- Coniferyl alcohol_c Night → Lignin Night in the cytosol Night. peroxidase, putative, no gene assigned.
- Activated methyl group Night + 3-Hydroxyanthranilate Night → 3-Methoxyanthranilate Night in the cytosol Night. protein arginine N-methyltransferase family protein, no gene assigned.
- dTDP-glucose Night → dTDP-4-dehydro-6-deoxy-alpha-D-glucose Night + H2O_c Night in the cytosol Night. NAD-dependent epimerase/dehydratase family protein, no gene assigned.
- 3-(2-Aminoethyl)-1H-indol-5-ol Night + Activated methyl group Night → 5-Methoxytryptamine Night in the cytosol Night. protein arginine N-methyltransferase family protein, no gene assigned.
- dTDP-glucose Night ⇌ dTDP-galactose Night in the cytosol Night. UDP-glucose 4-epimerase / UDP-galactose 4-epimerase / Galactowaldenase, no gene assigned.
- 19-Oxotestosterone Night → Estradiol-17beta Night + Formate Night in the cytosol Night. omega-3 fatty acid desaturase, chloroplast (FAD7) (FADD), no gene assigned.
- (R)-4'-Phosphopantothenoyl-L-cysteine Night → Pantetheine 4'-phosphate Night + CO2_c Night in the cytosol Night. halotolerance protein (HAL3A), no gene assigned.